Pathway: Carbon metabolism - Lactobacillus taiwanensis
KEGG pathway lta01200
Organism: Lactobacillus taiwanensis (Prokaryotes > Bacteria > Bacilli > Lactobacillus)
Derived from the reference map by orthology, which does not show that the pathway is active here.
Class: Pathway map

Carbon metabolism is the most basic aspect of life. This map presents an overall view of central carbon metabolism, where the number of carbons is shown for each compound denoted by a circle, excluding a cofactor (CoA, CoM, THF, or THMPT) that is replaced by an asterisk. The map contains carbon utilization pathways of glycolysis (map00010), pentose phosphate pathway (map00030), and citrate cycle (map00020), and six known carbon fixation pathways (map00710 and map00720) as well as some pathways of methane metabolism (map00680). The six carbon fixation pathways are: (1) reductive pentose phosphate cycle (Calvin cycle) in plants and cyanobacteria that perform oxygenic photosynthesis, (2) reductive citrate cycle in photosynthetic green sulfur bacteria and some chemolithoautotrophs, (3) 3-hydroxypropionate bi-cycle in photosynthetic green nonsulfur bacteria, two variants of 4-hydroxybutyrate pathways in Crenarchaeota called (4) hydroxypropionate-hydroxybutyrate cycle and (5) dicarboxylate-hydroxybutyrate cycle, and (6) reductive acetyl-CoA pathway in methanogenic bacteria.

[Glycolysis, core module involving three-carbon compounds (module M00002, complete in this genome)]
1) Glycerone phosphate <=> D-Glyceraldehyde 3-phosphate. D-Glyceraldehyde 3-phosphate <=> Glycerone phosphate (R01015, EC 5.3.1.1). Catalysed by triosephosphate isomerase (TIM): H1A07_06545.
2) D-Glyceraldehyde 3-phosphate <=> 3-Phospho-D-glyceroyl phosphate. D-Glyceraldehyde 3-phosphate + Orthophosphate + NAD+ <=> 3-Phospho-D-glyceroyl phosphate + NADH + H+ (R01061, EC 1.2.1.12). Catalysed by glyceraldehyde 3-phosphate dehydrogenase (phosphorylating): gap (H1A07_06555).
3) 3-Phospho-D-glyceroyl phosphate <=> 3-Phospho-D-glycerate. ATP + 3-Phospho-D-glycerate <=> ADP + 3-Phospho-D-glyceroyl phosphate (R01512, EC 2.7.2.3). Catalysed by phosphoglycerate kinase: H1A07_06550.
4) 3-Phospho-D-glycerate <=> 2-Phospho-D-glycerate. 2-Phospho-D-glycerate <=> 3-Phospho-D-glycerate (R01518, EC 5.4.2.11). Catalysed by 2,3-bisphosphoglycerate-dependent phosphoglycerate mutase: H1A07_00880, H1A07_01780, H1A07_02665, H1A07_04450.
5) 2-Phospho-D-glycerate <=> Phosphoenolpyruvate. 2-Phospho-D-glycerate <=> Phosphoenolpyruvate + H2O (R00658, EC 4.2.1.11). Catalysed by enolase 1/2/3: eno (H1A07_03860), eno (H1A07_06540).
6) Phosphoenolpyruvate => Pyruvate. ATP + Pyruvate <=> ADP + Phosphoenolpyruvate (R00200, EC 2.7.1.40). Catalysed by pyruvate kinase: pyk (H1A07_05220).

[Pentose phosphate pathway, oxidative phase, glucose-6P => ribulose-5P (module M00006, complete in this genome)]
1) beta-D-Glucose 6-phosphate => D-Glucono-1,5-lactone 6-phosphate. beta-D-Glucose 6-phosphate + NADP+ <=> D-Glucono-1,5-lactone 6-phosphate + NADPH + H+ (R02736, EC 1.1.1.363, 1.1.1.49). Catalysed by glucose-6-phosphate 1-dehydrogenase: H1A07_02290. Alternatively: beta-D-Glucose 6-phosphate + NAD+ <=> D-Glucono-1,5-lactone 6-phosphate + NADH + H+ (R10907, EC 1.1.1.363). Catalysed by glucose-6-phosphate 1-dehydrogenase: H1A07_02290.
2) D-Glucono-1,5-lactone 6-phosphate => 6-Phospho-D-gluconate. D-Glucono-1,5-lactone 6-phosphate + H2O <=> 6-Phospho-D-gluconate (R02035, EC 3.1.1.31). Catalysed by 6-phosphogluconolactonase: H1A07_06775.
3) 6-Phospho-D-gluconate => D-Ribulose 5-phosphate. 6-Phospho-D-gluconate + NADP+ <=> D-Ribulose 5-phosphate + CO2 + NADPH + H+ (R01528, EC 1.1.1.44). Catalysed by 6-phosphogluconate dehydrogenase: gndA (H1A07_09220). Alternatively: 6-Phospho-D-gluconate + NAD+ <=> D-Ribulose 5-phosphate + CO2 + NADH + H+ (R10221, EC 1.1.1.343). Catalysed by 6-phosphogluconate dehydrogenase: gndA.

[Phosphate acetyltransferase-acetate kinase pathway, acetyl-CoA => acetate (module M00579, complete in this genome)]
1) Acetyl-CoA <=> Acetyl phosphate. Acetyl-CoA + Orthophosphate <=> CoA + Acetyl phosphate (R00230, EC 2.3.1.8). Catalysed by phosphate acetyltransferase: pta (H1A07_06495).
2) Acetyl phosphate <=> Acetate. ATP + Acetate <=> ADP + Acetyl phosphate (R00315, EC 2.7.2.1). Catalysed by acetate kinase: H1A07_06355.

[Glycolysis (Embden-Meyerhof pathway), glucose => pyruvate (module M00001, partly present)]
1) alpha-D-Glucose => alpha-D-Glucose 6-phosphate. Reaction R01786 or R02189 or R09085. No gene is listed for this step.
2) alpha-D-Glucose 6-phosphate <=> D-Fructose 6-phosphate (R13199, EC 5.3.1.9). Catalysed by glucose-6-phosphate isomerase: H1A07_06045.
3) D-Fructose 6-phosphate => D-Fructose 1,6-bisphosphate. ATP + D-Fructose 6-phosphate <=> ADP + D-Fructose 1,6-bisphosphate (R00756, EC 2.7.1.11). Catalysed by 6-phosphofructokinase 1: pfkA (H1A07_05225).
4) D-Fructose 1,6-bisphosphate <=> Glycerone phosphate + D-Glyceraldehyde 3-phosphate (R01068, EC 4.1.2.13). Catalysed by fructose-bisphosphate aldolase, class II: H1A07_02530.
5) Glycerone phosphate <=> D-Glyceraldehyde 3-phosphate. Reaction R01015 (H1A07_06545), as in step 1 of module M00002.
6) D-Glyceraldehyde 3-phosphate <=> 3-Phospho-D-glyceroyl phosphate. Reaction R01061 (gap), as in step 2 of module M00002.
7) 3-Phospho-D-glyceroyl phosphate <=> 3-Phospho-D-glycerate. Reaction R01512 (H1A07_06550), as in step 3 of module M00002.
8) 3-Phospho-D-glycerate <=> 2-Phospho-D-glycerate. Reaction R01518 (H1A07_00880, H1A07_01780, H1A07_02665, H1A07_04450), as in step 4 of module M00002.
9) 2-Phospho-D-glycerate <=> Phosphoenolpyruvate. Reaction R00658 (eno), as in step 5 of module M00002.
10) Phosphoenolpyruvate => Pyruvate. Reaction R00200 (pyk), as in step 6 of module M00002.

[Pentose phosphate pathway (Pentose phosphate cycle) (module M00004, partly present)]
1) beta-D-Glucose 6-phosphate => D-Glucono-1,5-lactone 6-phosphate. Reaction R02736 (H1A07_02290), as in step 1 of module M00006. Alternatively: Reaction R10907 (H1A07_02290), as in step 1 of module M00006.
2) D-Glucono-1,5-lactone 6-phosphate => 6-Phospho-D-gluconate. Reaction R02035 (H1A07_06775), as in step 2 of module M00006.
3) 6-Phospho-D-gluconate => D-Ribulose 5-phosphate. Reaction R01528 (gndA), as in step 3 of module M00006. Alternatively: Reaction R10221 (gndA), as in step 3 of module M00006.
4) D-Ribulose 5-phosphate <=> D-Xylulose 5-phosphate (R01529, EC 5.1.3.1). Catalysed by ribulose-phosphate 3-epimerase: rpe (H1A07_03485).
5) From the product of step 3: D-Ribulose 5-phosphate <=> D-Ribose 5-phosphate. D-Ribose 5-phosphate <=> D-Ribulose 5-phosphate (R01056, EC 5.3.1.6). Catalysed by ribose 5-phosphate isomerase A: rpiA (H1A07_03095).
6) D-Ribose 5-phosphate + D-Xylulose 5-phosphate <=> Sedoheptulose 7-phosphate + D-Glyceraldehyde 3-phosphate. Reaction R01641. No gene is listed for this step.
7) Sedoheptulose 7-phosphate + D-Glyceraldehyde 3-phosphate <=> D-Erythrose 4-phosphate + D-Fructose 6-phosphate. Reaction R08575. No gene is listed for this step.
8) D-Erythrose 4-phosphate + D-Xylulose 5-phosphate <=> D-Fructose 6-phosphate + D-Glyceraldehyde 3-phosphate. Reaction R01067. No gene is listed for this step.
9) D-Fructose 6-phosphate <=> alpha-D-Glucose 6-phosphate. Reaction R13199 (H1A07_06045), as in step 2 of module M00001.
10) alpha-D-Glucose 6-phosphate <=> beta-D-Glucose 6-phosphate (R02739, EC 5.3.1.9). Catalysed by glucose-6-phosphate isomerase: H1A07_06045.

[C4-dicarboxylic acid cycle, phosphoenolpyruvate carboxykinase type (module M00170, partly present)]
1) Phosphoenolpyruvate => Oxaloacetate. Orthophosphate + Oxaloacetate <=> H2O + Phosphoenolpyruvate + CO2 (R00345, EC 4.1.1.31). Catalysed by phosphoenolpyruvate carboxylase: ppc (H1A07_04215).
2) Oxaloacetate <=> L-Aspartate. Reaction R00355. No gene is listed for this step.
3) L-Aspartate <=> Oxaloacetate. Reaction R00355. No gene is listed for this step.
4) Oxaloacetate => Phosphoenolpyruvate. ATP + Oxaloacetate <=> ADP + Phosphoenolpyruvate + CO2 (R00341, EC 4.1.1.49). Catalysed by phosphoenolpyruvate carboxykinase (ATP): H1A07_00800.

[Further reactions]
- Fumarate <=> (S)-Malate. (S)-Malate <=> Fumarate + H2O (R01082, EC 4.2.1.2). Catalysed by fumarate hydratase, class II: H1A07_03905.
- Acetoacetyl-CoA <=> Acetyl-CoA. 2 Acetyl-CoA <=> CoA + Acetoacetyl-CoA (R00238, EC 2.3.1.9). Catalysed by acetyl-CoA C-acetyltransferase: H1A07_06905.
- D-Erythrose 4-phosphate + Glycerone phosphate => Sedoheptulose 1,7-bisphosphate. Sedoheptulose 1,7-bisphosphate <=> Glycerone phosphate + D-Erythrose 4-phosphate (R01829, EC 4.1.2.13). Catalysed by fructose-bisphosphate aldolase, class II: H1A07_02530.
- Glycine => L-Serine. 5,10-Methylenetetrahydrofolate + Glycine + H2O <=> Tetrahydrofolate + L-Serine (R00945, EC 2.1.2.1). Catalysed by glycine hydroxymethyltransferase: H1A07_01400.
- Formate + Tetrahydrofolate => 10-Formyltetrahydrofolate. Tetrahydrofolate + Formate + ATP <=> ADP + Orthophosphate + 10-Formyltetrahydrofolate (R00943, EC 6.3.4.3). Catalysed by formate--tetrahydrofolate ligase: H1A07_04570.
- 10-Formyltetrahydrofolate => 5,10-Methenyltetrahydrofolate. 5,10-Methenyltetrahydrofolate + H2O <=> 10-Formyltetrahydrofolate + H+ (R01655, EC 3.5.4.9). Catalysed by methylenetetrahydrofolate dehydrogenase (NADP+) / methenyltetrahydrofolate cyclohydrolase: H1A07_03410.
- 5,10-Methenyltetrahydrofolate => 5,10-Methylenetetrahydrofolate. 5,10-Methylenetetrahydrofolate + NADP+ <=> 5,10-Methenyltetrahydrofolate + NADPH (R01220, EC 1.5.1.5). Catalysed by methylenetetrahydrofolate dehydrogenase (NADP+) / methenyltetrahydrofolate cyclohydrolase: H1A07_03410.
- D-Ribose 5-phosphate <=> 5-Phospho-alpha-D-ribose 1-diphosphate. ATP + D-Ribose 5-phosphate <=> AMP + 5-Phospho-alpha-D-ribose 1-diphosphate (R01049, EC 2.7.6.1). Catalysed by ribose-phosphate pyrophosphokinase: H1A07_00535, H1A07_01135.
- alpha-D-Glucose 6-phosphate <=> beta-D-Fructose 6-phosphate (R02740, EC 5.3.1.9). Catalysed by glucose-6-phosphate isomerase: H1A07_06045.
- D-Gluconic acid => 6-Phospho-D-gluconate. ATP + D-Gluconic acid <=> ADP + 6-Phospho-D-gluconate (R01737, EC 2.7.1.12). Catalysed by gluconokinase: H1A07_01930.

[Modules complete in this genome]
- Glycolysis, core module involving three-carbon compounds (M00002)
- PRPP biosynthesis, ribose-5P => PRPP (M00005)
- Pentose phosphate pathway, oxidative phase, glucose-6P => ribulose-5P (M00006)
- Phosphate acetyltransferase-acetate kinase pathway, acetyl-CoA => acetate (M00579)
